myo-inositol degradation I in an organism or community that the file does not name
Subsystem of Rectum.out.p_ctg.gfa.seq.fa.len.circular.fa.090 (ParkinsonLab/ChickenGIT_modeling), a genome-scale metabolic model of an organism or community that the file does not name. It holds 4 reactions and 2 genes.

reaction | equation | compartment | EC | gene rule | PMID
rxn01176_c0: 2-Deoxy-5-keto-D-gluconic acid 6-phosphate Dihydroxyacetone phosphate-lyase | DKHP ⇌ 3-Oxopropanoate + Glycerone-phosphate | cytosol | 4.1.2.29 | Rectum_out_p_ctg_gfa_seq_fa_len_circular_1010587_1009652 | -
rxn00501_c0: 3-Oxopropanoate:NAD+ oxidoreductase (decarboxylating, CoA-acetylating) | NAD + CoA + 3-Oxopropanoate → NADH + Acetyl-CoA + CO2 | cytosol | 1.2.1.18 | Rectum_out_p_ctg_gfa_seq_fa_len_circular_923318_924793 | -
rxn00502_c0: 3-Oxopropanoate:NADP+ oxidoreductase (decarboxylating, CoA-acetylating) | CoA + NADP + 3-Oxopropanoate → Acetyl-CoA + NADPH + CO2 | cytosol | 1.2.1.18 | Rectum_out_p_ctg_gfa_seq_fa_len_circular_923318_924793 | -
rxn00532_c0: 3-oxopropanoate:NADP+ oxidoreductase (CoA-malonylating) | CoA + NADP + 3-Oxopropanoate ⇌ H+ + NADPH + Malonyl-CoA | cytosol | 1.2.1.18 | Rectum_out_p_ctg_gfa_seq_fa_len_circular_923318_924793 | -